gondoate biosynthesis (anaerobic) in Lachnobacterium bovis C6A12
Subsystem of Lachnobacterium_bovis_C6A12_[LacbovC6A12_FD]-draft (thh32/MiMiC2), a genome-scale metabolic model of Lachnobacterium bovis C6A12. It holds 30 reactions and 3 genes.

- NADP + R-3-hydroxypalmitoyl-acyl-carrierprotein- <=> H+ + NADPH + 3-oxohexadecanoyl-acp in the cytosol. (3R)-3-Hydroxypalmitoyl-[acyl-carrier-protein]:NADP+ oxidoreductase (EC 1.1.1.100), encoded by scaffold00005_106793_107506. KEGG R04543; MetaNetX MNXR94946.
- NADP + D-3-Hydroxyhexanoyl-[acp] <=> H+ + NADPH + 3-Oxohexanoyl-[acp] in the cytosol. (3R)-3-Hydroxyhexanoyl-[acyl-carrier-protein]:NADP+ oxidoreductase (EC 1.1.1.100), encoded by scaffold00005_106793_107506. KEGG R04953; MetaNetX MNXR94952.
- NADP + (R)-3-Hydroxybutanoyl-[acyl-carrier protein] <=> H+ + NADPH + Acetoacetyl-ACP in the cytosol. (3R)-3-Hydroxybutanoyl-[acyl-carrier protein]:NADP+ oxidoreductase (EC 1.1.1.100), encoded by scaffold00005_106793_107506. KEGG R04533; MetaNetX MNXR94951.
- NADP + D-3-Hydroxydodecanoyl-[acp] <=> H+ + NADPH + 3-oxododecanoyl-acp in the cytosol. (3R)-3-Hydroxydodecanoyl-[acyl-carrier-protein]:NADP+ oxidoreductase (EC 1.1.1.100), encoded by scaffold00005_106793_107506. KEGG R04964; MetaNetX MNXR94942.
- NADP + (R)-3-Hydroxyoctanoyl-[acyl-carrier protein] <=> H+ + NADPH + 3-oxooctanoyl-acp in the cytosol. (3R)-3-Hydroxyoctanoyl-[acyl-carrier-protein]:NADP+ oxidoreductase (EC 1.1.1.100), encoded by scaffold00005_106793_107506. KEGG R04536; MetaNetX MNXR94953.
- NADP + HMA <=> H+ + NADPH + 3-oxotetradecanoyl-acp in the cytosol. (3R)-3-Hydroxytetradecanoyl-[acyl-carrier-protein]:NADP+ oxidoreductase (EC 1.1.1.100), encoded by scaffold00005_106793_107506. KEGG R04566; MetaNetX MNXR94944.
- H+ + Octanoyl-ACP + Malonyl-acyl-carrierprotein- => CO2 + 3-oxodecanoyl-acp + ACP in the cytosol. Octanoyl-[acyl-carrier protein]:malonyl-[acyl-carrier-protein] C-acyltransferase (decarboxylating) (EC 2.3.1.179, 2.3.1.41), encoded by scaffold00005_107554_108795 or scaffold00005_102789_103712. KEGG R04960; MetaNetX MNXR109251.
- H+ + NADPH + 3-oxodecanoyl-acp => NADP + (R)-3-Hydroxydecanoyl-[acyl-carrier protein] in the cytosol. (3R)-3-Hydroxydecanoyl-[acyl-carrier-protein]:NADP+ oxidoreductase (EC 1.1.1.100), encoded by scaffold00005_106793_107506. KEGG R04534; MetaNetX MNXR94941.
- H+ + Malonyl-acyl-carrierprotein- + Myristoyl-ACP => CO2 + 3-oxohexadecanoyl-acp + ACP in the cytosol. Tetradecanoyl-[acyl-carrier protein]:malonyl-[acyl-carrier-protein] C-acyltransferase (decarboxylating) (EC 2.3.1.179, 2.3.1.41), encoded by scaffold00005_107554_108795 or scaffold00005_102789_103712. KEGG R04968; MetaNetX MNXR109257.
- H+ + Malonyl-acyl-carrierprotein- + Dodecanoyl-ACP => CO2 + 3-oxotetradecanoyl-acp + ACP in the cytosol. dodecanoyl-[acyl-carrier-protein]:malonyl-[acyl-carrier-protein] C-acyltransferase (decarboxylating) (EC 2.3.1.179, 2.3.1.41), encoded by scaffold00005_107554_108795 or scaffold00005_102789_103712. KEGG R04726; MetaNetX MNXR109082.
- H+ + Malonyl-acyl-carrierprotein- + Butyryl-ACP => CO2 + 3-Oxohexanoyl-[acp] + ACP in the cytosol. butyryl-[acyl-carrier protein]:malonyl-[acyl-carrier-protein] C-acyltransferase (decarboxylating) (EC 2.3.1.179, 2.3.1.41), encoded by scaffold00005_107554_108795 or scaffold00005_102789_103712. KEGG R04952; MetaNetX MNXR109245.
- H+ + Malonyl-acyl-carrierprotein- + Decanoyl-ACP => CO2 + 3-oxododecanoyl-acp + ACP in the cytosol. Decanoyl-[acyl-carrier protein]:malonyl-[acyl-carrier-protein] C-acyltransferase (decarboxylating) (EC 2.3.1.179, 2.3.1.41), encoded by scaffold00005_107554_108795 or scaffold00005_102789_103712. KEGG R04963; MetaNetX MNXR109254.
- H+ + Malonyl-acyl-carrierprotein- + Hexanoyl-ACP => CO2 + 3-oxooctanoyl-acp + ACP in the cytosol. hexanoyl-[acyl-carrier protein]:malonyl-[acyl-carrier-protein] C-acyltransferase (decarboxylating) (EC 2.3.1.179, 2.3.1.41), encoded by scaffold00005_107554_108795 or scaffold00005_102789_103712. KEGG R04957; MetaNetX MNXR109248.
- H+ + Malonyl-acyl-carrierprotein- + cis-dec-3-enoyl-[acyl-carrier protein] => CO2 + ACP + 3-oxo-cis-dodec-5-enoyl-[acyl-carrier protein] in the cytosol. 3-oxoacyl-[acyl-carrier-protein] synthase (n-C12:1) (EC 2.3.1.179, 2.3.1.41), encoded by scaffold00005_107554_108795.
- H+ + NADPH + 3-oxo-cis-dodec-5-enoyl-[acyl-carrier protein] <=> NADP + (R)-3-hydroxy-cis-dodec-5-enoyl-[acyl-carrier protein] in the cytosol. 3-oxoacyl-[acyl-carrier-protein] reductase (n-C12:1) (EC 1.1.1.100), encoded by scaffold00005_106793_107506.
- H+ + Malonyl-acyl-carrierprotein- + cis-dodec-5-enoyl-[acyl-carrier protein] => CO2 + ACP + 3-oxo-cis-myristol-7-eoyl-[acyl-carrier protein] in the cytosol. 3-oxoacyl-[acyl-carrier-protein] synthase (n-C14:1) (EC 2.3.1.179, 2.3.1.41), encoded by scaffold00005_107554_108795.
- H+ + NADPH + 3-oxo-cis-myristol-7-eoyl-[acyl-carrier protein] <=> NADP + (R)-3-hydroxy-cis-myristol-7-eoyl-[acyl-carrier protein] in the cytosol. 3-oxoacyl-[acyl-carrier-protein] reductase (n-C14:1) (EC 1.1.1.100), encoded by scaffold00005_106793_107506.
- H+ + Malonyl-acyl-carrierprotein- + Tetradecenoyl-ACP => CO2 + ACP + 3-oxo-cis-palm-9-eoyl-[acyl-carrier protein] in the cytosol. 3-oxoacyl-[acyl-carrier-protein] synthase (n-C16:1) (EC 2.3.1.179, 2.3.1.41), encoded by scaffold00005_107554_108795.
- H+ + NADPH + 3-oxo-cis-palm-9-eoyl-[acyl-carrier protein] <=> NADP + (R)-3-hydroxy-cis-palm-9-eoyl-[acyl-carrier protein] in the cytosol. 3-oxoacyl-[acyl-carrier-protein] reductase (n-C16:1) (EC 1.1.1.100), encoded by scaffold00005_106793_107506.
- H+ + Malonyl-acyl-carrierprotein- + Palmitoyl-ACP => CO2 + ACP + 3-Oxooctadecanoyl-[acyl-carrier protein] in the cytosol. 3-oxoacyl-[acyl-carrier-protein] synthase (n-C18:0) (EC 2.3.1.179, 2.3.1.41), encoded by scaffold00005_107554_108795.
- H+ + NADPH + 3-Oxooctadecanoyl-[acyl-carrier protein] <=> NADP + R-3-Hydroxyoctadecanoyl-acyl-carrierprotein- in the cytosol. 3-oxoacyl-[acyl-carrier-protein] reductase (n-C18:0) (EC 1.1.1.100), encoded by scaffold00005_106793_107506.
- H+ + Malonyl-acyl-carrierprotein- + Hexadecenoyl-ACP => CO2 + ACP + 3-oxo-cis-vacc-11-enoyl-[acyl-carrier protein] in the cytosol. 3-oxoacyl-[acyl-carrier-protein] synthase (n-C18:1) (EC 2.3.1.179, 2.3.1.41), encoded by scaffold00005_107554_108795.
- H+ + NADPH + 3-oxo-cis-vacc-11-enoyl-[acyl-carrier protein] <=> NADP + (R)-3-hydroxy-cis-vacc-11-enoyl-[acyl-carrier protein] in the cytosol. 3-oxoacyl-[acyl-carrier-protein] reductase (n-C18:1) (EC 1.1.1.100), encoded by scaffold00005_106793_107506.
- 12 H+ + 8 NADPH + 4 Malonyl-acyl-carrierprotein- + Iso-C6:0 ACP => 4 H2O + 4 CO2 + 8 NADP + 4 ACP + Iso-C14:0 ACP in the cytosol. b-ketoacyl synthetase (Iso-C14:0) (EC 2.3.1.179, 2.3.1.41), encoded by scaffold00005_107554_108795.
- 12 H+ + 8 NADPH + 4 Malonyl-acyl-carrierprotein- + Iso-C7:0 ACP => 4 H2O + 4 CO2 + 8 NADP + 4 ACP + iso-C15:0 ACP in the cytosol. b-ketoacyl synthetase (Iso-C15:0) (EC 2.3.1.179, 2.3.1.41), encoded by scaffold00005_107554_108795.
- 15 H+ + 10 NADPH + 5 Malonyl-acyl-carrierprotein- + Fatty Acid (n-C5:0 ACP) => 5 H2O + 5 CO2 + 10 NADP + 5 ACP + pentadecanoyl-ACP (n-C15:0ACP) in the cytosol. b-ketoacyl synthetase (C15:0) (EC 2.3.1.179, 2.3.1.41), encoded by scaffold00005_107554_108795.
- 15 H+ + 10 NADPH + 5 Malonyl-acyl-carrierprotein- + Iso-C6:0 ACP => 5 H2O + 5 CO2 + 10 NADP + 5 ACP + Iso-C16:0 ACP in the cytosol. b-ketoacyl synthetase (Iso-C16:0) (EC 2.3.1.179, 2.3.1.41), encoded by scaffold00005_107554_108795.
- 18 H+ + 12 NADPH + 6 Malonyl-acyl-carrierprotein- + Fatty Acid (n-C5:0 ACP) => 6 H2O + 6 CO2 + 12 NADP + 6 ACP + heptadecanoyl-ACP (n-C17:0ACP) in the cytosol. b-ketoacyl synthetase (C17:0) (EC 2.3.1.179, 2.3.1.41), encoded by scaffold00005_107554_108795.
- H+ + Malonyl-acyl-carrierprotein- => CO2 + Acetyl-ACP in the cytosol. MALONYL-ACPDECARBOX-RXN (EC 2.3.1.179, 2.3.1.41), encoded by scaffold00005_107554_108795.
- H+ + Malonyl-acyl-carrierprotein- + Acetyl-ACP => CO2 + Acetoacetyl-ACP + ACP in the cytosol. Acyl-[acyl-carrier-protein]:malonyl-[acyl-carrier-protein] C-acyltransferase (decarboxylating) (EC 2.3.1.179, 2.3.1.41), encoded by scaffold00005_107554_108795 or scaffold00005_102789_103712. KEGG R04355; MetaNetX MNXR100912.